Path2Models BMID000000140920: Glycolysis / Gluconeogenesis
Organism: Rahnella aquatilis (strain ATCC 33071 / DSM 4594 / JCM 1683 / NBRC 105701 / NCIMB 13365 / CIP 78.65)
45 reactions and 57 genes.
The model assigns no subsystems; reactions are grouped by the KEGG pathway of their KEGG reaction, so a group may be only a fragment of its pathway. Arrows are two-way because the pipeline did not curate directions.

1. D-fructose-1,6-bisphosphate D-glyceraldehyde-3-phosphate-lyase (glycerone-phosphate-forming), EC 4.1.2.13
   D-fructofuranose 1,6-bisphosphate(4-) <=> D-glyceraldehyde 3-phosphate + glycerone phosphate  (intracellular)
   Genes: Rahaq2_3598 or Rahaq2_4960

2. D-glyceraldehyde-3-phosphate:NAD+ oxidoreductase (phosphorylating), EC 1.2.1.12, 1.2.1.13, 1.2.1.59
   H(+) + NADH(2-) + 3-phosphonato-D-glyceroyl phosphate(4-) <=> D-glyceraldehyde 3-phosphate + NAD(+) + phosphate  (intracellular)
   Genes: Rahaq2_2182 or Rahaq2_2332

3. D-glyceraldehyde-3-phosphate aldose-ketose-isomerase, EC 5.3.1.1
   glycerone phosphate <=> D-glyceraldehyde 3-phosphate  (intracellular)
   Genes: Rahaq2_4442

4. D-glyceraldehyde-3-phosphate:NADP+ oxidoreductase (phosphorylating), EC 1.2.1.13, 1.2.1.59
   H(+) + 3-phosphonato-D-glyceroyl phosphate(4-) + NADPH <=> NADP(+) + D-glyceraldehyde 3-phosphate + phosphate  (intracellular)
   Genes: Rahaq2_2182 or Rahaq2_2332

5. Ethanol:NADP+ oxidoreductase, EC 1.1.1.1, 1.1.1.184, 1.1.1.191, 1.1.1.2, 1.1.1.21, 1.1.1.215, 1.1.1.263, 1.1.1.265, 1.1.1.283, 1.1.1.71, 1.1.1.72, 1.1.1.79, 1.1.1.91
   H(+) + NADPH + acetaldehyde <=> ethanol + NADP(+)  (intracellular)
   Genes: Rahaq2_1468 or Rahaq2_2033 or Rahaq2_2894

6. ethanol:NAD+ oxidoreductase, EC 1.1.1.1, 1.1.1.6, 1.1.1.71, 1.1.1.78
   H(+) + NADH(2-) + acetaldehyde <=> ethanol + NAD(+)  (intracellular)
   Genes: Rahaq2_1468 or Rahaq2_2033 or Rahaq2_2894

7. ethanol:cytochrome c oxidoreductase, EC 1.1.2.8
   2 H(+) + 2 ferrocytochrome c + acetaldehyde <=> 2 ferricytochrome c + ethanol  (intracellular)
   Genes: Rahaq2_1468 or Rahaq2_2033 or Rahaq2_2894

8. ethanol:cytochrome c oxidoreductase, EC 1.1.2.7
   2 H(+) + 2 a reduced cytochrome cL + acetaldehyde <=> ethanol + 2 Cytochrome cL  (intracellular)
   Genes: Rahaq2_1468 or Rahaq2_2033 or Rahaq2_2894

9. enzyme N6-(dihydrolipoyl)lysine:NAD+ oxidoreductase, EC 1.8.1.4
   H(+) + NADH(2-) + Enzyme N6-(lipoyl)lysine <=> dihydrolipoylprotein + NAD(+)  (intracellular)
   Genes: Rahaq2_3799 or Rahaq2_3179 or Rahaq2_3180 or Rahaq2_3800 or Rahaq2_3801

10. acetyl-CoA:enzyme N6-(dihydrolipoyl)lysine S-acetyltransferase, EC 2.3.1.12
   dihydrolipoylprotein + acetyl-CoA(4-) <=> CoA + [Dihydrolipoyllysine-residue acetyltransferase] S-acetyldihydrolipoyllysine  (intracellular)
   Genes: Rahaq2_3800 or Rahaq2_3799 or Rahaq2_3801

11. R03270, EC 1.2.4.1
   H(+) + [Dihydrolipoyllysine-residue acetyltransferase] S-acetyldihydrolipoyllysine + Thiamine diphosphate <=> 2-Hydroxyethyl-ThPP + Enzyme N6-(lipoyl)lysine  (intracellular)
   Genes: Rahaq2_3801 or Rahaq2_3799 or Rahaq2_3800

12. pyruvate:thiamin diphosphate acetaldehydetransferase (decarboxylating), EC 1.2.4.1, 2.2.1.6, 4.1.1.1
   H(+) + H(+) + pyruvate + Thiamine diphosphate <=> CO(2) + 2-Hydroxyethyl-ThPP  (intracellular)
   Genes: Rahaq2_3801 or Rahaq2_3837 or Rahaq2_3838 or Rahaq2_3961 or Rahaq2_4387 or Rahaq2_4388 or Rahaq2_3799 or Rahaq2_3800

13. ATP:oxaloacetate carboxy-lyase (transphosphorylating;phosphoenolpyruvate-forming), EC 4.1.1.49
   CO(2) + ADP + phosphoenolpyruvate <=> ATP + oxaloacetate  (intracellular)
   Genes: Rahaq2_0276 or Rahaq2_4420

14. GTP:oxaloacetate carboxy-lyase (adding GTP;phosphoenolpyruvate-forming), EC 4.1.1.32
   H(+) + oxaloacetate + GTP <=> CO(2) + GDP(2-) + phosphoenolpyruvate  (intracellular)
   Genes: Rahaq2_0276 or Rahaq2_4420

15. pyruvate:ferredoxin 2-oxidoreductase (CoA-acetylating), EC 1.2.7.-, 1.2.7.1
   H(+) + CO(2) + reduced ferredoxin + acetyl-CoA(4-) <=> CoA + oxidized ferredoxin + pyruvate  (intracellular)
   Genes: Rahaq2_1558 or Rahaq2_2085 or Rahaq2_3799 or Rahaq2_3800 or Rahaq2_3801 or Rahaq2_4289 or Rahaq2_2237 or Rahaq2_5091

16. ATP:pyruvate 2-O-phosphotransferase, EC 2.7.1.40
   pyruvate + ATP <=> H(+) + ADP + phosphoenolpyruvate  (intracellular)
   Genes: Rahaq2_2141 or Rahaq2_2822 or Rahaq2_1108 or Rahaq2_2836

17. 2-phospho-D-glycerate hydro-lyase (phosphoenolpyruvate-forming), EC 4.2.1.11
   H2O + phosphoenolpyruvate <=> 2-phospho-D-glycerate  (intracellular)
   Genes: Rahaq2_0683

18. 2-Phospho-D-glycerate 2,3-phosphomutase, EC 5.4.2.1, 5.4.2.4
   3-phospho-D-glycerate <=> 2-phospho-D-glycerate  (intracellular)
   Genes: Rahaq2_0617 or Rahaq2_2005 or Rahaq2_3154 or Rahaq2_3901 or Rahaq2_4454

19. ITP:oxaloacetate carboxy-lyase (adding ITP; phosphoenolpyruvate-forming), EC 4.1.1.32, 4.1.1.49
   H(+) + CO(2) + phosphoenolpyruvate + IDP <=> ITP(3-) + oxaloacetate  (intracellular)
   Genes: Rahaq2_0276 or Rahaq2_4420

20. (S)-Lactate:NAD+ oxidoreductase, EC 1.1.1.27
   H(+) + NADH(2-) + pyruvate <=> (S)-lactate + NAD(+)  (intracellular)
   Genes: Rahaq2_4818

21. ATP:D-fructose-6-phosphate 1-phosphotransferase, EC 2.7.1.11
   H(+) + D-fructofuranose 1,6-bisphosphate(4-) + ADP <=> ATP + beta-D-fructofuranose 6-phosphate(2-)  (intracellular)
   Genes: Rahaq2_4444 or Rahaq2_0487 or Rahaq2_4437

22. D-Fructose-1,6-bisphosphate 1-phosphohydrolase, EC 3.1.3.11
   H2O + D-fructofuranose 1,6-bisphosphate(4-) <=> beta-D-fructofuranose 6-phosphate(2-) + phosphate  (intracellular)
   Genes: Rahaq2_0487 or Rahaq2_4437 or Rahaq2_4444

23. alpha-D-Glucose 6-phosphate ketol-isomerase, EC 5.3.1.9
   beta-D-fructofuranose 6-phosphate(2-) <=> alpha-D-glucose 6-phosphate(2-)  (intracellular)
   Genes: Rahaq2_4202

24. Protein-N(pai)-phosphohistidine:sugar N(pai)-phosphotransferase, EC 2.7.1.69
   2 H(+) + alpha-D-glucose 6-phosphate(2-) + Protein histidine <=> D-glucopyranose + Protein N(pi)-phospho-L-histidine  (intracellular)
   Genes: Rahaq2_0859 or Rahaq2_1174 or Rahaq2_2292 or Rahaq2_2969

25. Protein-N(pai)-phosphohistidine:sugar N(pai)-phosphotransferase, EC 2.7.1.69
   2 H(+) + arbutin 6-phosphate + Protein histidine <=> hydroquinone O-beta-D-glucopyranoside + Protein N(pi)-phospho-L-histidine  (intracellular)
   Genes: Rahaq2_1174 or Rahaq2_2226

26. Protein-N(pai)-phosphohistidine:sugar N(pai)-phosphotransferase, EC 2.7.1.69
   2 H(+) + salicin-6-phosphate + Protein histidine <=> salicin + Protein N(pi)-phospho-L-histidine  (intracellular)
   Genes: Rahaq2_1174 or Rahaq2_2226

27. alpha-D-Glucose 1-phosphate 1,6-phosphomutase, EC 5.4.2.10, 5.4.2.2, 5.4.2.5, 5.4.2.6, 5.4.2.8
   alpha-D-glucose 6-phosphate(2-) <=> alpha-D-glucose 1-phosphate(2-)  (intracellular)
   Genes: Rahaq2_3203

28. alpha-D-glucose-1-phosphate phosphohydrolase, EC 3.1.3.10
   H2O + alpha-D-glucose 1-phosphate(2-) <=> phosphate + alpha-D-glucose  (intracellular)
   Genes: Rahaq2_3498

29. D-glucose 1-epimerase, EC 5.1.3.3
   beta-D-glucose <=> alpha-D-glucose  (intracellular)
   Genes: Rahaq2_3152

30. ATP:alpha-D-glucose 6-phosphotransferase, EC 2.7.1.1, 2.7.1.2
   H(+) + alpha-D-glucose 6-phosphate(2-) + ADP <=> ATP + alpha-D-glucose  (intracellular)
   Genes: Rahaq2_1208

31. alpha-D-Glucose 6-phosphate phosphohydrolase, EC 3.1.3.9
   H2O + alpha-D-glucose 6-phosphate(2-) <=> phosphate + alpha-D-glucose  (intracellular)
   Genes: Rahaq2_1208

32. Polyphosphate:D-glucose 6-phosphotransferase, EC 2.7.1.63
   an oligophosphate + alpha-D-glucose <=> an oligophosphate + alpha-D-glucose 6-phosphate(2-)  (intracellular)
   Genes: Rahaq2_1208

33. Polyphosphate:D-glucose 6-phosphotransferase, EC 2.7.1.63
   beta-D-glucose + an oligophosphate <=> an oligophosphate + beta-D-glucose 6-phosphate(2-)  (intracellular)
   Genes: Rahaq2_1208

34. D-glucose-6-phosphate aldose-ketose-isomerase, EC 5.3.1.9
   beta-D-fructofuranose 6-phosphate(2-) <=> beta-D-glucose 6-phosphate(2-)  (intracellular)
   Genes: Rahaq2_4202

35. ATP:beta-D-glucose 6-phosphotransferase, EC 2.7.1.1, 2.7.1.2
   H(+) + beta-D-glucose 6-phosphate(2-) + ADP <=> beta-D-glucose + ATP  (intracellular)
   Genes: Rahaq2_1208

36. ADP:D-glucose 6-phosphotransferase, EC 2.7.1.147
   H(+) + AMP + beta-D-glucose 6-phosphate(2-) <=> beta-D-glucose + ADP  (intracellular)
   Genes: Rahaq2_1208

37. alpha-D-Glucose 6-phosphate ketol-isomerase, EC 5.1.3.15, 5.3.1.9
   alpha-D-glucose 6-phosphate(2-) <=> beta-D-glucose 6-phosphate(2-)  (intracellular)
   Genes: Rahaq2_4202 or Rahaq2_2181

38. Arbutin 6-phosphate glucohydrolase, EC 3.2.1.86
   H2O + arbutin 6-phosphate <=> hydroquinone + beta-D-glucose 6-phosphate(2-)  (intracellular)
   Genes: Rahaq2_0217 or Rahaq2_1804 or Rahaq2_2227 or Rahaq2_3993 or Rahaq2_4645

39. Salicin 6-phosphate glucohydrolase, EC 3.2.1.86
   H2O + salicin-6-phosphate <=> salicyl alcohol + beta-D-glucose 6-phosphate(2-)  (intracellular)
   Genes: Rahaq2_0217 or Rahaq2_1804 or Rahaq2_2227 or Rahaq2_3993 or Rahaq2_4645

40. ADP:D-glucose 6-phosphotransferase, EC 2.7.1.147
   H(+) + AMP + alpha-D-glucose 6-phosphate(2-) <=> ADP + alpha-D-glucose  (intracellular)
   Genes: Rahaq2_1208

41. D-Glucose-1-phosphate:D-glucose-1-phosphate 6-phosphotransferase, EC 2.7.1.41
   alpha-D-glucose 1,6-bisphosphate(4-) + alpha-D-glucose <=> 2 alpha-D-glucose 1-phosphate(2-)  (intracellular)
   Genes: Rahaq2_3498

42. ADP:D-fructose-6-phosphate 1-phosphotransferase, EC 2.7.1.146
   H(+) + AMP + D-fructofuranose 1,6-bisphosphate(4-) <=> ADP + beta-D-fructofuranose 6-phosphate(2-)  (intracellular)
   Genes: Rahaq2_0487 or Rahaq2_4437 or Rahaq2_4444

43. ATP:3-phospho-D-glycerate 1-phosphotransferase, EC 2.7.2.3
   3-phosphonato-D-glyceroyl phosphate(4-) + ADP <=> 3-phospho-D-glycerate + ATP  (intracellular)
   Genes: Rahaq2_3599

44. Acetate:CoA ligase (AMP-forming), EC 6.2.1.1
   diphosphate(3-) + AMP + acetyl-CoA(4-) <=> CoA + acetate + ATP  (intracellular)
   Genes: Rahaq2_0411

45. Acetate:CoA ligase (ADP-forming), EC 6.2.1.13
   CoA + acetate + ATP <=> acetyl-CoA(4-) + ADP + phosphate  (intracellular)
   Genes: Rahaq2_0411